One subsystem of AGORA2 Streptococcus agalactiae GB00900, a genome-scale metabolic model of Streptococcus agalactiae GB00900, version 2.01: 120 reactions and 9 genes.

reaction | equation | compartment | EC | gene rule | PMID
10-methyl-undecanoyl-ACPmalonyl-[acyl-carrier-protein] C-acyltransferase (decarboxylating) | 10-methyl-undecanoyl-ACP + H+ + Malonyl-[acyl-carrier protein] → 12-methyl-3-oxo-tridecanoyl-ACP + acyl carrier protein + CO2 | cytosol | 2.3.1.41 | SAG0352_RS0107940 and (SAG0352_RS0107915 or SAG0352_RS0100970) | -
12-methyl-3-oxo-tridecanoyl-ACPNADP+ oxidoreductase | 12-methyl-3-oxo-tridecanoyl-ACP + H+ + NADPH ⇌ 12-methyl-3-hydroxy-tridecanoyl-ACP + NADP+ | cytosol | 1.1.1.100 | SAG0352_RS0107920 or SAG0352_RS0101005 | -
12-methyl-tridecanoyl-ACPmalonyl-[acyl-carrier-protein] C-acyltransferase (decarboxylating) | 12-methyl-tridecanoyl-ACP + H+ + Malonyl-[acyl-carrier protein] → 14-methyl-3-oxo-pentadecanoyl-ACP + acyl carrier protein + CO2 | cytosol | 2.3.1.41 | (SAG0352_RS0107915 or SAG0352_RS0100970) and SAG0352_RS0107940 | -
14-methyl-3-oxo-pentadecanoyl-ACPNADP+ oxidoreductase | 14-methyl-3-oxo-pentadecanoyl-ACP + H+ + NADPH ⇌ 14-methyl-3-hydroxy-pentadecanoyl-ACP + NADP+ | cytosol | 1.1.1.100 | SAG0352_RS0101005 or SAG0352_RS0107920 | -
2-methylpropionyl-ACPmalonyl-[acyl-carrier-protein] C-acyltransferase (decarboxylating) | 2-methylpropionyl-ACP,isobutyryl-ACP + H+ + Malonyl-[acyl-carrier protein] → 4-methyl-3-oxo-pentanoyl-ACP + acyl carrier protein + CO2 | cytosol | 2.3.1.41 | (SAG0352_RS0100970 or SAG0352_RS0107915) and SAG0352_RS0107940 | -
4-methyl-3-oxo-pentanoyl-ACPNADP+ oxidoreductase | 4-methyl-3-oxo-pentanoyl-ACP + H+ + NADPH ⇌ 4-methyl-3-hydroxy-pentanoyl-ACP + NADP+ | cytosol | 1.1.1.100 | SAG0352_RS0107920 or SAG0352_RS0101005 | -
3-methylbutanoyl-ACPmalonyl-[acyl-carrier-protein] C-acyltransferase (decarboxylating) | 3-methylbutanoyl-ACP,isovaleryl-ACP + H+ + Malonyl-[acyl-carrier protein] → 5-methyl-3-oxo-hexanoyl-ACP + acyl carrier protein + CO2 | cytosol | 2.3.1.41 | (SAG0352_RS0100970 or SAG0352_RS0107915) and SAG0352_RS0107940 | -
5-methyl-3-oxo-hexanoyl-ACPNADP+ oxidoreductase | 5-methyl-3-oxo-hexanoyl-ACP + H+ + NADPH ⇌ 5-methyl-3-hydroxy-hexanoyl-ACP + NADP+ | cytosol | 1.1.1.100 | SAG0352_RS0101005 or SAG0352_RS0107920 | -
5-methyl-3-hydroxy-hexanoyl-ACP hydro-lyase | 5-methyl-3-hydroxy-hexanoyl-ACP → 5-methyl-trans-hex-2-enoyl-ACP + H2O | cytosol | 4.2.1.59 | - | -
5mthex2eACP[c][e]:nad[c]P+ oxidoreductase (A-specific) | 5-methyl-trans-hex-2-enoyl-ACP + H+ + NADPH → 5-methyl-hexanoyl-ACP + NADP+ | cytosol | 1.3.1.10 | - | -
5-methyl-hexanoyl-ACPmalonyl-[acyl-carrier-protein] C-acyltransferase (decarboxylating) | 5-methyl-hexanoyl-ACP + H+ + Malonyl-[acyl-carrier protein] → 7-methyl-3-oxo-octanoyl-ACP + acyl carrier protein + CO2 | cytosol | 2.3.1.41 | (SAG0352_RS0100970 or SAG0352_RS0107915) and SAG0352_RS0107940 | -
7-methyl-3-oxo-octanoyl-ACPNADP+ oxidoreductase | 7-methyl-3-oxo-octanoyl-ACP + H+ + NADPH ⇌ 7-methyl-3-hydroxy-octanoyl-ACP + NADP+ | cytosol | 1.1.1.100 | SAG0352_RS0107920 or SAG0352_RS0101005 | -
7-methyl-3-hydroxy-octanoyl-ACP hydro-lyase | 7-methyl-3-hydroxy-octanoyl-ACP → 7-methyl-trans-oct-2-enoyl-ACP + H2O | cytosol | 4.2.1.59 | - | -
7mtoct2eACP[c][e]:nad[c]P+ oxidoreductase (A-specific) | 7-methyl-trans-oct-2-enoyl-ACP + H+ + NADPH → 7-methyl-octanoyl-ACP + NADP+ | cytosol | 1.3.1.10 | - | -
7-methyl-octanoyl-ACPmalonyl-[acyl-carrier-protein] C-acyltransferase (decarboxylating) | 7-methyl-octanoyl-ACP + H+ + Malonyl-[acyl-carrier protein] → 9-methyl-3-oxo-decanoyl-ACP + acyl carrier protein + CO2 | cytosol | 2.3.1.41 | (SAG0352_RS0107915 or SAG0352_RS0100970) and SAG0352_RS0107940 | -
9-methyl-3-oxo-decanoyl-ACPNADP+ oxidoreductase | 9-methyl-3-oxo-decanoyl-ACP + H+ + NADPH ⇌ 9-methyl-3-hydroxy-decanoyl-ACP + NADP+ | cytosol | 1.1.1.100 | SAG0352_RS0101005 or SAG0352_RS0107920 | -
9-methyl-3-hydroxy-decanoyl-ACP hydro-lyase | 9-methyl-3-hydroxy-decanoyl-ACP → 9-methyl-trans-dec-2-enoyl-ACP + H2O | cytosol | 4.2.1.59 | - | -
9-methyl-trans-dec-2-enoyl-ACPNAD+ oxidoreductase (A-specific) | 9-methyl-trans-dec-2-enoyl-ACP + H+ + NADH → 9-methyl-decanoyl-ACP + NAD+ | cytosol | 1.3.1.9 | - | -
9-methyl-decanoyl-ACPmalonyl-[acyl-carrier-protein] C-acyltransferase (decarboxylating) | 9-methyl-decanoyl-ACP + H+ + Malonyl-[acyl-carrier protein] → 11-methyl-3-oxo-dodecanoyl-ACP + acyl carrier protein + CO2 | cytosol | 2.3.1.41 | SAG0352_RS0107940 and (SAG0352_RS0107915 or SAG0352_RS0100970) | -
11-methyl-3-oxo-dodecanoyl-ACPNADP+ oxidoreductase | 11-methyl-3-oxo-dodecanoyl-ACP + H+ + NADPH ⇌ 11-methyl-3-hydroxy-dodecanoyl-ACP + NADP+ | cytosol | 1.1.1.100 | SAG0352_RS0107920 or SAG0352_RS0101005 | -
11-methyl-3-hydroxy-dodecanoyl-ACP hydro-lyase | 11-methyl-3-hydroxy-dodecanoyl-ACP → 11-methyl-trans-dodec-2-enoyl-ACP + H2O | cytosol | 4.2.1.59 | - | -
11-methyl-trans-dodec-2-enoyl-ACPNAD+ oxidoreductase (A-specific) | 11-methyl-trans-dodec-2-enoyl-ACP + H+ + NADH → 11-methyl-dodecanoyl-ACP + NAD+ | cytosol | 1.3.1.9 | - | -
11-methyl-dodecanoyl-ACPmalonyl-[acyl-carrier-protein] C-acyltransferase (decarboxylating) | 11-methyl-dodecanoyl-ACP + H+ + Malonyl-[acyl-carrier protein] → 13-methyl-3-oxo-tetra-decanoyl-ACP + acyl carrier protein + CO2 | cytosol | 2.3.1.41 | SAG0352_RS0107940 and (SAG0352_RS0100970 or SAG0352_RS0107915) | -
13-methyl-3-oxo-tetra-decanoyl-ACPNADP+ oxidoreductase | 13-methyl-3-oxo-tetra-decanoyl-ACP + H+ + NADPH ⇌ 13-methyl-3-hydroxy-tetra-decanoyl-ACP + NADP+ | cytosol | 1.1.1.100 | SAG0352_RS0107920 or SAG0352_RS0101005 | -
13-methyl-3-hydroxy-tetra-decanoyl-ACP hydro-lyase | 13-methyl-3-hydroxy-tetra-decanoyl-ACP → 13-methyl-trans-tetra-dec-2-enoyl-ACP + H2O | cytosol | 4.2.1.59 | - | -
13-methyl-trans-tetra-dec-2-enoyl-ACPNAD+ oxidoreductase (A-specific) | 13-methyl-trans-tetra-dec-2-enoyl-ACP + H+ + NADH → 13-methyl-tetra-decanoyl-ACP + NAD+ | cytosol | 1.3.1.9 | - | -
13-methyl-tetra-decanoyl-ACPmalonyl-[acyl-carrier-protein] C-acyltransferase (decarboxylating) | 13-methyl-tetra-decanoyl-ACP + H+ + Malonyl-[acyl-carrier protein] → 15-methyl-3-oxo-hexa-decanoyl-ACP + acyl carrier protein + CO2 | cytosol | 2.3.1.41 | (SAG0352_RS0100970 or SAG0352_RS0107915) and SAG0352_RS0107940 | -
15-methyl-3-oxo-hexa-decanoyl-ACPNADP+ oxidoreductase | 15-methyl-3-oxo-hexa-decanoyl-ACP + H+ + NADPH ⇌ 15-methyl-3-hydroxy-hexa-decanoyl-ACP + NADP+ | cytosol | 1.1.1.100 | SAG0352_RS0101005 or SAG0352_RS0107920 | -
15-methyl-3-hydroxy-hexa-decanoyl-ACP hydro-lyase | 15-methyl-3-hydroxy-hexa-decanoyl-ACP → 15-methyl-trans-hexa-dec-2-enoyl-ACP + H2O | cytosol | 4.2.1.59 | - | -
15mtpalm2eACP[c][e]:nad[c]P+ oxidoreductase (A-specific) | 15-methyl-trans-hexa-dec-2-enoyl-ACP + H+ + NADPH → 15-methyl-hexa-decanoyl-ACP + NADP+ | cytosol | 1.3.1.10 | - | -
4-methyl-3-oxo-hexanoyl-ACPmalonyl-[acyl-carrier-protein] C-acyltransferase (decarboxylating) | 2-methylbutanoyl-ACP,2-methylbutyryl-ACP + H+ + Malonyl-[acyl-carrier protein] → 4-methyl-3-oxo-hexanoyl-ACP + acyl carrier protein + CO2 | cytosol | 2.3.1.41 | SAG0352_RS0107940 and (SAG0352_RS0107915 or SAG0352_RS0100970) | -
4-methyl-3-oxo-hexanoyl-ACPNADP+ oxidoreductase | 4-methyl-3-oxo-hexanoyl-ACP + H+ + NADPH ⇌ 4-methyl-3-hydroxy-hexanoyl-ACP + NADP+ | cytosol | 1.1.1.100 | SAG0352_RS0107920 or SAG0352_RS0101005 | -
4-methyl-3-hydroxy-hexanoyl-ACP hydro-lyase | 4-methyl-3-hydroxy-hexanoyl-ACP → 4-methyl-trans-hex-2-enoyl-ACP + H2O | cytosol | 4.2.1.59 | - | -
4mthex2eACP[c][e]:nad[c]P+ oxidoreductase (A-specific) | 4-methyl-trans-hex-2-enoyl-ACP + H+ + NADPH → 4-methyl-hexanoyl-ACP + NADP+ | cytosol | 1.3.1.10 | - | -
4-methyl-hexanoyl-ACPmalonyl-[acyl-carrier-protein] C-acyltransferase (decarboxylating) | 4-methyl-hexanoyl-ACP + H+ + Malonyl-[acyl-carrier protein] → 6-methyl-3-oxo-octanoyl-ACP + acyl carrier protein + CO2 | cytosol | 2.3.1.41 | SAG0352_RS0107940 and (SAG0352_RS0107915 or SAG0352_RS0100970) | -
6-methyl-3-oxo-octanoyl-ACPNADP+ oxidoreductase | 6-methyl-3-oxo-octanoyl-ACP + H+ + NADPH ⇌ 6-methyl-3-hydroxy-octanoyl-ACP + NADP+ | cytosol | 1.1.1.100 | SAG0352_RS0107920 or SAG0352_RS0101005 | -
6-methyl-3-hydroxy-octanoyl-ACP hydro-lyase | 6-methyl-3-hydroxy-octanoyl-ACP → 6-methyl-trans-oct-2-enoyl-ACP + H2O | cytosol | 4.2.1.59 | - | -
6-methyl-trans-oct-2-enoyl-ACPNAD+ oxidoreductase (A-specific) | 6-methyl-trans-oct-2-enoyl-ACP + H+ + NADH → 6-methyl-octanoyl-ACP + NAD+ | cytosol | 1.3.1.9 | - | -
6-methyl-octanoyl-ACPmalonyl-[acyl-carrier-protein] C-acyltransferase (decarboxylating) | 6-methyl-octanoyl-ACP + H+ + Malonyl-[acyl-carrier protein] → 8-methyl-3-oxo-decanoyl-ACP + acyl carrier protein + CO2 | cytosol | 2.3.1.41 | SAG0352_RS0107940 and (SAG0352_RS0107915 or SAG0352_RS0100970) | -
8-methyl-3-oxo-decanoyl-ACPNADP+ oxidoreductase | 8-methyl-3-oxo-decanoyl-ACP + H+ + NADPH ⇌ 8-methyl-3-hydroxy-decanoyl-ACP + NADP+ | cytosol | 1.1.1.100 | SAG0352_RS0107920 or SAG0352_RS0101005 | -
8-methyl-3-hydroxy-decanoyl-ACP hydro-lyase | 8-methyl-3-hydroxy-decanoyl-ACP → 8-methyl-trans-dec-2-enoyl-ACP + H2O | cytosol | 4.2.1.59 | - | -
8-methyl-trans-dec-2-enoyl-ACPNAD+ oxidoreductase (A-specific) | 8-methyl-trans-dec-2-enoyl-ACP + H+ + NADH → 8-methyl-decanoyl-ACP + NAD+ | cytosol | 1.3.1.9 | - | -
8-methyl-decanoyl-ACPmalonyl-[acyl-carrier-protein] C-acyltransferase (decarboxylating) | 8-methyl-decanoyl-ACP + H+ + Malonyl-[acyl-carrier protein] → 10-methyl-3-oxo-dodecanoyl-ACP + acyl carrier protein + CO2 | cytosol | 2.3.1.41 | SAG0352_RS0107940 and (SAG0352_RS0107915 or SAG0352_RS0100970) | -
10-methyl-3-oxo-dodecanoyl-ACPNADP+ oxidoreductase | 10-methyl-3-oxo-dodecanoyl-ACP + H+ + NADPH ⇌ 10-methyl-3-hydroxy-dodecanoyl-ACP + NADP+ | cytosol | 1.1.1.100 | SAG0352_RS0101005 or SAG0352_RS0107920 | -
10-methyl-3-hydroxy-dodecanoyl-ACP hydro-lyase | 10-methyl-3-hydroxy-dodecanoyl-ACP → 10-methyl-trans-dodec-2-enoyl-ACP + H2O | cytosol | 4.2.1.59 | - | -
10mtddec2eACP[c][e]:nad[c]P+ oxidoreductase (A-specific) | 10-methyl-trans-dodec-2-enoyl-ACP + H+ + NADPH → 10-methyl-dodecanoyl-ACP + NADP+ | cytosol | 1.3.1.10 | - | -
10-methyl-dodecanoyl-ACPmalonyl-[acyl-carrier-protein] C-acyltransferase (decarboxylating) | 10-methyl-dodecanoyl-ACP + H+ + Malonyl-[acyl-carrier protein] → 12-methyl-3-oxo-tetra-decanoyl-ACP + acyl carrier protein + CO2 | cytosol | 2.3.1.41 | SAG0352_RS0107940 and (SAG0352_RS0100970 or SAG0352_RS0107915) | -
12-methyl-3-oxo-tetra-decanoyl-ACPNADP+ oxidoreductase | 12-methyl-3-oxo-tetra-decanoyl-ACP + H+ + NADPH ⇌ 12-methyl-3-hydroxy-tetra-decanoyl-ACP + NADP+ | cytosol | 1.1.1.100 | SAG0352_RS0101005 or SAG0352_RS0107920 | -
12-methyl-3-hydroxy-tetra-decanoyl-ACP hydro-lyase | 12-methyl-3-hydroxy-tetra-decanoyl-ACP → 12-methyl-trans-tetra-dec-2-enoyl-ACP + H2O | cytosol | 4.2.1.59 | - | -
12-methyl-trans-tetra-dec-2-enoyl-ACPNAD+ oxidoreductase (A-specific) | 12-methyl-trans-tetra-dec-2-enoyl-ACP + H+ + NADH → 12-methyl-tetra-decanoyl-ACP + NAD+ | cytosol | 1.3.1.9 | - | -
12-methyl-tetra-decanoyl-ACPmalonyl-[acyl-carrier-protein] C-acyltransferase (decarboxylating) | 12-methyl-tetra-decanoyl-ACP + H+ + Malonyl-[acyl-carrier protein] → 14-methyl-3-oxo-hexa-decanoyl-ACP + acyl carrier protein + CO2 | cytosol | 2.3.1.41 | SAG0352_RS0107940 and (SAG0352_RS0100970 or SAG0352_RS0107915) | -
14-methyl-3-oxo-hexa-decanoyl-ACPNADP+ oxidoreductase | 14-methyl-3-oxo-hexa-decanoyl-ACP + H+ + NADPH ⇌ 14-methyl-3-hydroxy-hexa-decanoyl-ACP + NADP+ | cytosol | 1.1.1.100 | SAG0352_RS0101005 or SAG0352_RS0107920 | -
14-methyl-3-hydroxy-hexa-decanoyl-ACP hydro-lyase | 14-methyl-3-hydroxy-hexa-decanoyl-ACP → 14-methyl-trans-hexa-dec-2-enoyl-ACP + H2O | cytosol | 4.2.1.59 | - | -
14mtpalm2eACP[c][e]:nad[c]P+ oxidoreductase (A-specific) | 14-methyl-trans-hexa-dec-2-enoyl-ACP + H+ + NADPH → 14-methyl-hexa-decanoyl-ACP + NADP+ | cytosol | 1.3.1.10 | - | -
4-methyl-pentanoyl-ACPmalonyl-[acyl-carrier-protein] C-acyltransferase (decarboxylating) | 4-methyl-pentanoyl-ACP + H+ + Malonyl-[acyl-carrier protein] → 6-methyl-3-oxo-heptanoyl-ACP + acyl carrier protein + CO2 | cytosol | 2.3.1.41 | (SAG0352_RS0100970 or SAG0352_RS0107915) and SAG0352_RS0107940 | -
6-methyl-3-oxo-heptanoyl-ACPNADP+ oxidoreductase | 6-methyl-3-oxo-heptanoyl-ACP + H+ + NADPH ⇌ 6-methyl-3-hydroxy-heptanoyl-ACP + NADP+ | cytosol | 1.1.1.100 | SAG0352_RS0101005 or SAG0352_RS0107920 | -
6-methyl-heptanoyl-ACPmalonyl-[acyl-carrier-protein] C-acyltransferase (decarboxylating) | 6-methyl-heptanoyl-ACP + H+ + Malonyl-[acyl-carrier protein] → 8-methyl-3-oxo-nonanoyl-ACP + acyl carrier protein + CO2 | cytosol | 2.3.1.41 | (SAG0352_RS0100970 or SAG0352_RS0107915) and SAG0352_RS0107940 | -
8-methyl-3-oxo-nonanoyl-ACPNADP+ oxidoreductase | 8-methyl-3-oxo-nonanoyl-ACP + H+ + NADPH ⇌ 8-methyl-3-hydroxy-nonanoyl-ACP + NADP+ | cytosol | 1.1.1.100 | SAG0352_RS0101005 or SAG0352_RS0107920 | -
8-methyl-nonanoyl-ACPmalonyl-[acyl-carrier-protein] C-acyltransferase (decarboxylating) | 8-methyl-nonanoyl-ACP + H+ + Malonyl-[acyl-carrier protein] → 10-methyl-3-oxo-undecanoyl-ACP + acyl carrier protein + CO2 | cytosol | 2.3.1.41 | SAG0352_RS0107940 and (SAG0352_RS0107915 or SAG0352_RS0100970) | -
10-methyl-3-oxo-undecanoyl-ACPNADP+ oxidoreductase | 10-methyl-3-oxo-undecanoyl-ACP + H+ + NADPH ⇌ 10-methyl-3-hydroxy-undecanoyl-ACP + NADP+ | cytosol | 1.1.1.100 | SAG0352_RS0107920 or SAG0352_RS0101005 | -
3-hydroxyacyl-CoA dehydratase (3-hydroxyisobutyryl-CoA) | 2-Methylprop-2-enoyl-CoA + H2O → (S)-3-Hydroxyisobutyryl-CoA | cytosol | 4.2.1.17 | WP_000667365.1 | -
2-Methylprop-2-enoyl-CoA (2-Methylbut-2-enoyl-CoA) | 2-methylcrotonoyl-CoA(4-) + H2O ⇌ (2S,3S)-3-hydroxy-2-methylbutanoyl-CoA(4-) | cytosol | 4.2.1.17 | WP_000667365.1 | -
3-hydroxyacyl-CoA dehydrogenase (2-Methylacetoacetyl-CoA) | (2S,3S)-3-hydroxy-2-methylbutanoyl-CoA(4-) + NAD+ ⇌ 2-methylacetoacetyl-CoA(4-) + H+ + NADH | cytosol | 1.1.1.35 | (unknown gene and SAG0352_RS0107130) or SAG0352_RS0107130 | -
Fatty-Acid- Coenzyme A Ligase (Tetradecanoate) | ATP + CoA + tetradecanoate (n-C14:0) → AMP + Diphosphate + Tetradecanoyl-CoA (n-C14:0CoA) | cytosol | 6.2.1.3 | SAG0352_RS0108185 or QOR44_RS02590 | -
C160 Fatty Acid Activation | ATP + CoA + Hexadecanoate (n-C16:0) → AMP + Palmitoyl-CoA (n-C16:0CoA) + Diphosphate | cytosol | 6.2.1.3 | QOR44_RS02590 or SAG0352_RS0108185 | -
Fatty-Acid- Coenzyme A Ligase (Hexadecenoate) | ATP + CoA + Hexadecenoate (n-C16:1) ⇌ AMP + Hexadecenoyl-CoA (n-C16:1CoA) + Diphosphate | cytosol | - | SAG0352_RS0108185 or QOR44_RS02590 | -
C180 Fatty Acid Activation | ATP + CoA + octadecanoate (n-C18:0) → AMP + Diphosphate + Stearoyl-CoA (n-C18:0CoA) | cytosol | 6.2.1.3 | SAG0352_RS0108185 or QOR44_RS02590 | -
C181 Fatty Acid Activation | ATP + CoA + octadecenoate (n-C18:1) → AMP + Octadecenoyl-CoA (n-C18:1CoA) + Diphosphate | cytosol | 6.2.1.3 | SAG0352_RS0108185 or QOR44_RS02590 | -
fatty-acid--CoA ligase (ANTEISO15) | ATP + CoA + Fatty acid (Anteiso-C15:0) ⇌ fa4coa,Anteiso-C15:0 CoA Anteisopentadecanoyl-CoA + AMP + Diphosphate | cytosol | 6.2.1.3 | SAG0352_RS0108185 or QOR44_RS02590 | -
fatty-acid--CoA ligase (ANTEISO17) | ATP + CoA + Fatty acid (Anteiso-C17:0) ⇌ fa12coa,Anteiso-C17:0 CoA Anteisoheptadecanoyl-CoA + AMP + Diphosphate | cytosol | 6.2.1.3 | QOR44_RS02590 or SAG0352_RS0108185 | -
fatty-acid--CoA ligase (ISO14) | ATP + CoA + Fatty acid (Iso-C14:0) ⇌ AMP + fa1coa,Iso-C14:0 CoA Isotetradecanoyl-CoA + Diphosphate | cytosol | 6.2.1.3 | SAG0352_RS0108185 or QOR44_RS02590 | -
fatty-acid--CoA ligase (ISO15) | ATP + CoA + Fatty acid (Iso-C15:0) ⇌ AMP + fa3coa,Iso-C15:0 CoA Isopentadecanoyl-CoA + Diphosphate | cytosol | 6.2.1.3 | SAG0352_RS0108185 or QOR44_RS02590 | -
fatty-acid--CoA ligase (ISO16) | ATP + CoA + Fatty acid (iso-C16:0) ⇌ AMP + fa6coa,Iso-C16:0 CoA Isohexadecanoyl-CoA + Diphosphate | cytosol | 6.2.1.3 | QOR44_RS02590 or SAG0352_RS0108185 | -
fatty-acid--CoA ligase (ISO17) | ATP + CoA + Fatty acid (Iso-C17:0) ⇌ AMP + fa11coa, Iso-C17:0 CoA Isoheptadecanoyl-CoA + Diphosphate | cytosol | 6.2.1.3 | QOR44_RS02590 or SAG0352_RS0108185 | -
3-hydroxyacyl-CoA dehydrogenase (acetoacetyl-CoA) | Acetoacetyl-CoA + H+ + NADH ⇌ (S)-3-hydroxybutanoyl-CoA(4-) + NAD+ | cytosol | 1.1.1.35 | (SAG0352_RS0107130 and unknown gene) or SAG0352_RS0107130 | -
3-hydroxyacyl-CoA dehydratase (3-hydroxybutanoyl-CoA) | (S)-3-hydroxybutanoyl-CoA(4-) ⇌ crotonoyl-CoA(4-) + H2O | cytosol | 4.2.1.17 | WP_000667365.1 | -
3-hydroxyacyl-CoA dehydrogenase (3-oxohexanoyl-CoA) | 3-Oxohexanoyl-CoA + H+ + NADH ⇌ (S)-3-Hydroxyhexanoyl-CoA + NAD+ | cytosol | 1.1.1.35 | (unknown gene and SAG0352_RS0107130) or SAG0352_RS0107130 | -
3-hydroxyacyl-CoA dehydrogenase (3-oxooctanoyl-CoA) | 3-Oxooctanoyl-CoA + H+ + NADH ⇌ (S)-3-Hydroxyoctanoyl-CoA + NAD+ | cytosol | 1.1.1.35 | (SAG0352_RS0107130 and unknown gene) or SAG0352_RS0107130 | -
3-hydroxyacyl-CoA dehydratase (3-hydroxyoctanoyl-CoA) | (S)-3-Hydroxyoctanoyl-CoA ⇌ H2O + trans-Oct-2-enoyl-CoA | cytosol | 4.2.1.17 | WP_000667365.1 | -
3-hydroxyacyl-CoA dehydrogenase (3-oxodecanoyl-CoA) | 3-Oxodecanoyl-CoA + H+ + NADH ⇌ (S)-3-Hydroxydecanoyl-CoA + NAD+ | cytosol | 1.1.1.35 | (unknown gene and SAG0352_RS0107130) or SAG0352_RS0107130 | -
3-hydroxyacyl-CoA dehydratase (3-hydroxydecanoyl-CoA) | (S)-3-Hydroxydecanoyl-CoA ⇌ trans-Dec-2-enoyl-CoA + H2O | cytosol | 4.2.1.17 | WP_000667365.1 | -
3-hydroxyacyl-CoA dehydrogenase (3-oxododecanoyl-CoA) | 3-Oxododecanoyl-CoA + H+ + NADH ⇌ (S)-3-Hydroxydodecanoyl-CoA + NAD+ | cytosol | 1.1.1.35 | (unknown gene and SAG0352_RS0107130) or SAG0352_RS0107130 | -
3-hydroxyacyl-CoA dehydratase (3-hydroxydodecanoyl-CoA) | (S)-3-Hydroxydodecanoyl-CoA ⇌ trans-Dodec-2-enoyl-CoA + H2O | cytosol | 4.2.1.17 | WP_000667365.1 | -
3-hydroxyacyl-CoA dehydrogenase (3-oxotetradecanoyl-CoA) | 3-Oxotetradecanoyl-CoA + H+ + NADH ⇌ (S)-3-Hydroxytetradecanoyl-CoA + NAD+ | cytosol | 1.1.1.35 | (SAG0352_RS0107130 and unknown gene) or SAG0352_RS0107130 | -
3-hydroxyacyl-CoA dehydratase (3-hydroxytetradecanoyl-CoA) | (S)-3-Hydroxytetradecanoyl-CoA ⇌ H2O + trans-Tetradec-2-enoyl-CoA | cytosol | 4.2.1.17 | WP_000667365.1 | -
3-hydroxyacyl-CoA dehydrogenase (3-oxohexadecanoyl-CoA) | 3-oxopalmitoyl-CoA(4-) + H+ + NADH ⇌ (S)-3-Hydroxyhexadecanoyl-CoA + NAD+ | cytosol | 1.1.1.35 | (unknown gene and SAG0352_RS0107130) or SAG0352_RS0107130 | -
3-hydroxyacyl-CoA dehydratase (3-hydroxyhexadecanoyl-CoA) | (S)-3-Hydroxyhexadecanoyl-CoA ⇌ H2O + trans-Hexadec-2-enoyl-CoA | cytosol | 4.2.1.17 | WP_000667365.1 | -
3-hydroxyadipyl-CoA dehydrogenase (NADH) | (3S)-3-Hydroxyadipyl-CoA + NAD+ → H+ + NADH + 3-Oxoadipyl-CoA | cytosol | 1.1.1.35 | (unknown gene and SAG0352_RS0107130) or SAG0352_RS0107130 | -
beta-ketoacyl-ACP synthase | Acetyl-ACP + H+ + Malonyl-[acyl-carrier protein] → acyl carrier protein + Acetoacetyl-ACP + CO2 | cytosol | 2.3.1.41 | (SAG0352_RS0107915 or SAG0352_RS0100970) and SAG0352_RS0107940 | -
3-oxoacyl-[acyl-carrier-protein] reductase (n-C4:0) | Acetoacetyl-ACP + H+ + NADPH ⇌ (3R)-3-Hydroxyacyl-[acyl-carrier protein] + NADP+ | cytosol | 1.1.1.100 | SAG0352_RS0101005 or SAG0352_RS0107920 | -
3-hydroxyacyl-[acyl-carrier-protein] dehydratase (n-C4:0) | (3R)-3-Hydroxyacyl-[acyl-carrier protein] → But-2-enoyl-[acyl-carrier protein] + H2O | cytosol | 4.2.1.59 | - | -
enoyl-[acyl-carrier-protein] reductase (NADH) (n-C4:0) | But-2-enoyl-[acyl-carrier protein] + H+ + NADH → Butyryl-ACP (n-C4:0ACP) + NAD+ | cytosol | 1.3.1.9 | - | -
3-oxoacyl-[acyl-carrier-protein] synthase (n-C6:0) | Butyryl-ACP (n-C4:0ACP) + H+ + Malonyl-[acyl-carrier protein] → 3-Oxohexanoyl-[acyl-carrier protein] + acyl carrier protein + CO2 | cytosol | 2.3.1.41 | SAG0352_RS0107940 and (SAG0352_RS0107915 or SAG0352_RS0100970) | -
3-oxoacyl-[acyl-carrier-protein] reductase (n-C6:0) | 3-Oxohexanoyl-[acyl-carrier protein] + H+ + NADPH ⇌ (R)-3-Hydroxyhexanoyl-[acyl-carrier protein] + NADP+ | cytosol | 1.1.1.100 | SAG0352_RS0101005 or SAG0352_RS0107920 | -
3-hydroxyacyl-[acyl-carrier-protein] dehydratase (n-C6:0) | (R)-3-Hydroxyhexanoyl-[acyl-carrier protein] → H2O + trans-Hex-2-enoyl-[acyl-carrier protein] | cytosol | 4.2.1.59 | - | -
enoyl-[acyl-carrier-protein] reductase (NADH) (n-C6:0) | H+ + NADH + trans-Hex-2-enoyl-[acyl-carrier protein] → Hexanoyl-ACP (n-C6:0ACP) + NAD+ | cytosol | 1.3.1.9 | - | -
3-oxoacyl-[acyl-carrier-protein] synthase (n-C8:0) | H+ + Hexanoyl-ACP (n-C6:0ACP) + Malonyl-[acyl-carrier protein] → 3-Oxooctanoyl-[acyl-carrier protein] + acyl carrier protein + CO2 | cytosol | 2.3.1.41 | SAG0352_RS0107940 and (SAG0352_RS0100970 or SAG0352_RS0107915) | -
3-oxoacyl-[acyl-carrier-protein] reductase (n-C8:0) | 3-Oxooctanoyl-[acyl-carrier protein] + H+ + NADPH ⇌ (R)-3-Hydroxyoctanoyl-[acyl-carrier protein] + NADP+ | cytosol | 1.1.1.100 | SAG0352_RS0107920 or SAG0352_RS0101005 | -
3-hydroxyacyl-[acyl-carrier-protein] dehydratase (n-C8:0) | (R)-3-Hydroxyoctanoyl-[acyl-carrier protein] → H2O + trans-Oct-2-enoyl-[acyl-carrier protein] | cytosol | 4.2.1.59 | - | -
enoyl-[acyl-carrier-protein] reductase (NADH) (n-C8:0) | H+ + NADH + trans-Oct-2-enoyl-[acyl-carrier protein] → NAD+ + Octanoyl-ACP (n-C8:0ACP) | cytosol | 1.3.1.9 | - | -
3-oxoacyl-[acyl-carrier-protein] synthase (n-C10:0) | H+ + Malonyl-[acyl-carrier protein] + Octanoyl-ACP (n-C8:0ACP) → 3-Oxodecanoyl-[acyl-carrier protein] + acyl carrier protein + CO2 | cytosol | 2.3.1.41 | SAG0352_RS0107940 and (SAG0352_RS0100970 or SAG0352_RS0107915) | -
3-oxoacyl-[acyl-carrier-protein] reductase (n-C10:0) | 3-Oxodecanoyl-[acyl-carrier protein] + H+ + NADPH ⇌ (R)-3-Hydroxydecanoyl-[acyl-carrier protein] + NADP+ | cytosol | 1.1.1.100 | SAG0352_RS0101005 or SAG0352_RS0107920 | -
3-hydroxyacyl-[acyl-carrier-protein] dehydratase (n-C10:0) | (R)-3-Hydroxydecanoyl-[acyl-carrier protein] → H2O + trans-Dec-2-enoyl-[acyl-carrier protein] | cytosol | 4.2.1.59 | - | -
enoyl-[acyl-carrier-protein] reductase (NADH) (n-C10:0) | H+ + NADH + trans-Dec-2-enoyl-[acyl-carrier protein] → Decanoyl-ACP (n-C10:0ACP) + NAD+ | cytosol | 1.3.1.9 | - | -
3-oxoacyl-[acyl-carrier-protein] synthase (n-C12:0) | Decanoyl-ACP (n-C10:0ACP) + H+ + Malonyl-[acyl-carrier protein] → 3-Oxododecanoyl-[acyl-carrier protein] + acyl carrier protein + CO2 | cytosol | 2.3.1.41 | SAG0352_RS0107940 and (SAG0352_RS0100970 or SAG0352_RS0107915) | -
3-oxoacyl-[acyl-carrier-protein] reductase (n-C12:0) | 3-Oxododecanoyl-[acyl-carrier protein] + H+ + NADPH ⇌ (R)-3-Hydroxydodecanoyl-[acyl-carrier protein] + NADP+ | cytosol | 1.1.1.100 | SAG0352_RS0101005 or SAG0352_RS0107920 | -
3-hydroxyacyl-[acyl-carrier-protein] dehydratase (n-C12:0) | (R)-3-Hydroxydodecanoyl-[acyl-carrier protein] → H2O + trans-Dodec-2-enoyl-[acyl-carrier protein] | cytosol | 4.2.1.59 | - | -
enoyl-[acyl-carrier-protein] reductase (NADH) (n-C12:0) | H+ + NADH + trans-Dodec-2-enoyl-[acyl-carrier protein] → Dodecanoyl-ACP (n-C12:0ACP) + NAD+ | cytosol | 1.3.1.9 | - | -
3-oxoacyl-[acyl-carrier-protein] synthase (n-C14:0) | Dodecanoyl-ACP (n-C12:0ACP) + H+ + Malonyl-[acyl-carrier protein] → 3-Oxotetradecanoyl-[acyl-carrier protein] + acyl carrier protein + CO2 | cytosol | 2.3.1.41 | (SAG0352_RS0107915 or SAG0352_RS0100970) and SAG0352_RS0107940 | -
3-oxoacyl-[acyl-carrier-protein] reductase (n-C14:0) | 3-Oxotetradecanoyl-[acyl-carrier protein] + H+ + NADPH ⇌ (R)-3-Hydroxytetradecanoyl-[acyl-carrier protein] + NADP+ | cytosol | 1.1.1.100 | SAG0352_RS0107920 or SAG0352_RS0101005 | -
3-hydroxyacyl-[acyl-carrier-protein] dehydratase (n-C14:0) | (R)-3-Hydroxytetradecanoyl-[acyl-carrier protein] → H2O + trans-Tetradec-2-enoyl-[acyl-carrier protein] | cytosol | 4.2.1.59 | - | -
enoyl-[acyl-carrier-protein] reductase (NADH) (n-C14:0) | H+ + NADH + trans-Tetradec-2-enoyl-[acyl-carrier protein] → Myristoyl-ACP (n-C14:0ACP) + NAD+ | cytosol | 1.3.1.9 | - | -
3-oxoacyl-[acyl-carrier-protein] synthase (n-C16:0) | H+ + Malonyl-[acyl-carrier protein] + Myristoyl-ACP (n-C14:0ACP) → 3-Oxohexadecanoyl-[acyl-carrier protein] + acyl carrier protein + CO2 | cytosol | 2.3.1.41 | (SAG0352_RS0107915 or SAG0352_RS0100970) and SAG0352_RS0107940 | -
3-oxoacyl-[acyl-carrier-protein] reductase (n-C16:0) | 3-Oxohexadecanoyl-[acyl-carrier protein] + H+ + NADPH ⇌ R-3-hydroxypalmitoyl-[acyl-carrier protein] + NADP+ | cytosol | 1.1.1.100 | SAG0352_RS0107920 or SAG0352_RS0101005 | -
3-hydroxyacyl-[acyl-carrier-protein] dehydratase (n-C16:0) | R-3-hydroxypalmitoyl-[acyl-carrier protein] → H2O + trans-Hexadec-2-enoyl-[acyl-carrier protein] | cytosol | 4.2.1.59 | - | -
enoyl-[acyl-carrier-protein] reductase (NADH) (n-C16:0) | H+ + NADH + trans-Hexadec-2-enoyl-[acyl-carrier protein] → NAD+ + Palmitoyl-ACP (n-C16:0ACP) | cytosol | 1.3.1.9 | - | -
3-oxoacyl-[acyl-carrier-protein] synthase (n-C18:0) | H+ + Malonyl-[acyl-carrier protein] + Palmitoyl-ACP (n-C16:0ACP) → 3-Oxooctadecanoyl-[acyl-carrier protein] + acyl carrier protein + CO2 | cytosol | 2.3.1.41 | SAG0352_RS0107940 and (SAG0352_RS0107915 or SAG0352_RS0100970) | -
3-oxoacyl-[acyl-carrier-protein] reductase (n-C18:0) | 3-Oxooctadecanoyl-[acyl-carrier protein] + H+ + NADPH ⇌ (R)-3-Hydroxyoctadecanoyl-[acyl-carrier protein] + NADP+ | cytosol | 1.1.1.100 | SAG0352_RS0107920 or SAG0352_RS0101005 | -
3-hydroxyacyl-[acyl-carrier-protein] dehydratase (n-C18:0) | (R)-3-Hydroxyoctadecanoyl-[acyl-carrier protein] → H2O + trans-octadec-2-enoyl-[acyl-carrier protein] | cytosol | 4.2.1.59 | - | -
enoyl-[acyl-carrier-protein] reductase (NADH) (n-C18:0) | H+ + NADH + trans-octadec-2-enoyl-[acyl-carrier protein] → NAD+ + Octadecanoyl-ACP (n-C18:0ACP) | cytosol | 1.3.1.9 | - | -

Subsystem: Fatty acid synthesis